Riboflavin metabolism in Tropheryma whipplei TW08/27
Subsystem of Tropheryma_whipplei_TW08/27_SEED_model (emmamglass/reconstructor), a genome-scale metabolic model of Tropheryma whipplei TW08/27. It holds 8 reactions and 6 genes.
The model file names no subsystems; reactions are grouped by the subsystem or pathway that their identifiers have in BiGG, VMH, KEGG or MetaCyc, so a group may be only a fragment of its pathway.

- D-Ribulose5-phosphate => Formate + H+ + 3-4-dihydroxy-2-butanone4-phosphate in the cytosol_0. D ribulose 5 phosphate formate lyase L 3 4 dihydroxybutan 2 one 4 phosphate forming (EC 4.1.99.12), encoded by fig|218496.4.peg.860 and fig|218496.4.peg.859.
- 4--1-D-Ribitylamino-5-aminouracil + 3-4-dihydroxy-2-butanone4-phosphate <=> 2 H2O + Phosphate + H+ + 6-7-Dimethyl-8--1-D-ribityllumazine in the cytosol_0. 5 amino 6 D ribitylaminouracil butanedionetransferase (EC 2.5.1.78), encoded by fig|218496.4.peg.861.
- H+ + 2 6-7-Dimethyl-8--1-D-ribityllumazine => Riboflavin + 4--1-D-Ribitylamino-5-aminouracil in the cytosol_0. 6 7 Dimethyl 8 1 D ribityllumazine 6 7 dimethyl 8 1 D ribityllumazine 2 3 butanediyltransferase (EC 2.5.1.9), encoded by fig|218496.4.peg.858.
- ATP + Riboflavin <=> ADP + FMN + H+ in the cytosol_0. ATP:riboflavin 5'-phosphotransferase (EC 2.7.1.26), encoded by fig|218496.4.peg.238 and fig|218496.4.peg.238.
- ATP + FMN => PPi + FAD in the cytosol_0. ATP:FMN adenylyltransferase (EC 2.7.7.2), encoded by fig|218496.4.peg.238 and fig|218496.4.peg.238.
- 3 H2O + GTP => PPi + Formate + 3 H+ + 2,5-Diamino-6-(5'-phosphoribosylamino)-4-pyrimidineone in the cytosol_0. GTP 7 8 8 9 dihydrolase diphosphate forming (EC 3.5.4.25), encoded by fig|218496.4.peg.860.
- H2O + H+ + 2,5-Diamino-6-(5'-phosphoribosylamino)-4-pyrimidineone => NH3 + 5-Amino-6--5-phosphoribosylaminouracil in the cytosol_0. 2 5 Diamino 6 hydroxy 4 5 phosphoribosylamino pyrimidine 2 aminohydrolase (EC 3.5.4.26), encoded by fig|218496.4.peg.857 and fig|218496.4.peg.857.
- NADP + 5-Amino-6--5-phosphoribitylaminouracil <=> NADPH + H+ + 5-Amino-6--5-phosphoribosylaminouracil in the cytosol_0. 5-amino-6-(5-phosphoribitylamino)uracil:NADP+ 1'-oxidoreductase (EC 1.1.1.193), encoded by fig|218496.4.peg.857 or fig|218496.4.peg.857.

Genes: fig|218496.4.peg.860, fig|218496.4.peg.859, fig|218496.4.peg.238, fig|218496.4.peg.861, fig|218496.4.peg.858, fig|218496.4.peg.857